Cardiolipin Biosynthesis CL(18:2(9Z,12Z)/18:4(6Z,9Z,12Z,15Z)/18:0/20:3(11Z,14Z,17Z)) (SMP0217820)

Organism: Homo sapiens
Category: Metabolic

Summary:
Cardiolipin (CL) is an important component of the inner mitochondrial membrane where it constitutes about 20% of the total lipid composition. It is essential for the optimal function of numerous enzymes that are involved in mitochondrial energy metabolism (Wikipedia). Cardiolipin biosynthesis occurs mainly in the mitochondria, but there also exists an alternative synthesis route for CDP-diacylglycerol that takes place in the endoplasmic reticulum. This second route may supplement this pathway. All membrane-localized enzymes are coloured dark green in the image. First, dihydroxyacetone phosphate (or glycerone phosphate) from glycolysis is used by the cytosolic enzyme glycerol-3-phosphate dehydrogenase [NAD(+)] to synthesize sn-glycerol 3-phosphate. Second, the mitochondrial outer membrane enzyme glycerol-3-phosphate acyltransferase esterifies an acyl-group to the sn-1 position of sn-glycerol 3-phosphate to form 1-acyl-sn-glycerol 3-phosphate (lysophosphatidic acid or LPA). Third, the enzyme 1-acyl-sn-glycerol-3-phosphate acyltransferase converts LPA into phosphatidic acid (PA or 1,2-diacyl-sn-glycerol 3-phosphate) by esterifying an acyl-group to the sn-2 position of the glycerol backbone. PA is then transferred to the inner mitochondrial membrane to continue cardiolipin synthesis. Fourth, magnesium-dependent phosphatidate cytidylyltransferase catalyzes the conversion of PA into CDP-diacylglycerol. Fifth, CDP-diacylglycerol--glycerol-3-phosphate 3-phosphatidyltransferase synthesizes phosphatidylglycerophosphate (PGP). Sixth, phosphatidylglycerophosphatase and protein-tyrosine phosphatase dephosphorylates PGP to form phosphatidylglycerol (PG). Last, cardiolipin synthase catalyzes the synthesis of cardiolipin by transferring a phosphatidyl group from a second CDP-diacylglycerol to PG. It requires a divalent metal cation cofactor.

References:
PMID 16678169, PMID 21173190, PMID 22409430, PMID 16460752, PMID 24549054, PMID 7772607, PMID 14702039, PMID 17974005